D-Glutamine and D-glutamate metabolism in Roseburia sp. CAG:197 (metagenomic species pangenome msp_0169)
Subsystem of Gut microbiome atlas model msp_0169, a genome-scale metabolic model of Roseburia sp. CAG:197 (metagenomic species pangenome msp_0169). It holds 3 reactions.
The model file names no subsystems; reactions are grouped by the subsystem or pathway that their identifiers have in BiGG, VMH, KEGG or MetaCyc, so a group may be only a fragment of its pathway.

reaction | equation | compartment | EC | gene rule | PMID
L-Glutamate racemase | L-Glutamate ⇌ D-Glutamate | cytosol | 5.1.1.3 | - | -
UDP-N-acetylmuramoyl-L-alanine:D-glutamate ligase(ADP-forming) | ATP + D-Glutamate + UDP-N-acetylmuramoyl-L-alanine → ADP + Phosphate + H+ + UDP-N-acetylmuramoyl-L-alanyl-D-glutamate | cytosol | 6.3.2.9 | - | -
UDP-N-acetylmuramate:L-alanine ligase (ADP-forming) | ATP + L-Alanine + UDP-MurNAc → ADP + Phosphate + H+ + UDP-N-acetylmuramoyl-L-alanine | cytosol | 6.3.2.8 | - | -